gapfilled_cpd00006_c0 (C-CoMP-STC/GEM-mit1002): Riboflavin metabolism
Organism: an organism or community that the file does not name
9 reactions and 6 genes.
The model file names no subsystems; reactions are grouped by the subsystem or pathway that their identifiers have in BiGG, VMH, KEGG or MetaCyc, so a group may be only a fragment of its pathway.

1. D-ribulose 5-phosphate formate-lyase (L-3,4-dihydroxybutan-2-one 4-phosphate-forming) (rxn05040_c0), EC 4.1.99.12
   D-Ribulose5-phosphate -> Formate + H+ + 3-4-dihydroxy-2-butanone4-phosphate  (cytosol)
   Genes: 2608

2. 5-amino-6-(D-ribitylamino)uracil butanedionetransferase (rxn03080_c0), EC 2.5.1.78
   4--1-D-Ribitylamino-5-aminouracil + 3-4-dihydroxy-2-butanone4-phosphate -> 2 H2O + Phosphate + H+ + 6-7-Dimethyl-8--1-D-ribityllumazine  (cytosol)
   Genes: 2607

3. 6,7-Dimethyl-8-(1-D-ribityl)lumazine:6,7-dimethyl-8-(1-D-ribityl)lumazine 2,3-butanediyltransferase (rxn00048_c0), EC 2.5.1.9
   H+ + 2 6-7-Dimethyl-8--1-D-ribityllumazine -> Riboflavin + 4--1-D-Ribitylamino-5-aminouracil  (cytosol)
   Genes: 2609

4. ATP:riboflavin 5'-phosphotransferase (rxn00392_c0), EC 2.7.1.26
   ATP + Riboflavin -> ADP + FMN + H+  (cytosol)
   Genes: 2653

5. ATP:FMN adenylyltransferase (rxn00122_c0), EC 2.7.7.2
   ATP + FMN -> PPi + FAD  (cytosol)
   Genes: 2653

6. GTP 7,8-8,9-dihydrolase (diphosphate-forming) (rxn00300_c0), EC 3.5.4.25
   3 H2O + GTP -> PPi + Formate + 3 H+ + 2,5-Diamino-6-(5'-phosphoribosylamino)-4-pyrimidineone  (cytosol)
   Genes: 138 or 2608

7. 2,5-Diamino-6-hydroxy-4-(5-phosphoribosylamino)-pyrimidine 2-aminohydrolase (rxn02475_c0), EC 3.5.4.26
   H2O + H+ + 2,5-Diamino-6-(5'-phosphoribosylamino)-4-pyrimidineone -> NH3 + 5-Amino-6--5-phosphoribosylaminouracil  (cytosol)
   Genes: 2610

8. 5-amino-6-(5-phosphoribitylamino)uracil:NADP+ 1'-oxidoreductase (rxn02474_c0), EC 1.1.1.193
   NADP + 5-Amino-6--5-phosphoribitylaminouracil <-> NADPH + H+ + 5-Amino-6--5-phosphoribosylaminouracil  (cytosol)
   Genes: 2610

9. 2,5-diamino-6-ribitylamino-4(3H)-pyrimidinone 5'-phosphate deaminase (rxn10506_c0), EC 3.5.4.-
   H2O + H+ + 2,5-diamino-6-ribitylamino-4(3H)-pyrimidinone 5'-phosphate -> NH3 + 5-Amino-6--5-phosphoribitylaminouracil  (cytosol)
   Genes: 2610

Genes: 2608, 138, 2653, 2607, 2609, 2610